Pathway: Fatty acid metabolism - Molossus molossus (Pallas's mastiff bat) (part 2 of 2)
KEGG pathway mmf01212
Organism: Molossus molossus (Pallas's mastiff bat) (Eukaryotes > Animals > Mammals > Chiroptera)
Projected from a reference pathway through KEGG orthologs, so not all of it need apply to this organism.

## beta-Oxidation (module M00087, complete in this genome)
(25) Butanoyl-CoA <=> Crotonoyl-CoA. Butanoyl-CoA + FAD <=> FADH2 + Crotonoyl-CoA (R01175, EC 1.3.3.6, 1.3.8.1, 1.3.8.7). Catalysed by acyl-CoA oxidase: ACOX1, ACOX3; butyryl-CoA dehydrogenase: ACADS; acyl-CoA dehydrogenase: ACADM; short-chain 2-methylacyl-CoA dehydrogenase: ACADSB.
(26) Crotonoyl-CoA <=> (S)-3-Hydroxybutanoyl-CoA. (S)-3-Hydroxybutanoyl-CoA <=> Crotonoyl-CoA + H2O (R03026, EC 4.2.1.17). Catalysed by enoyl-CoA hydratase: ECHS1; enoyl-CoA hydratase / 3-hydroxyacyl-CoA dehydrogenase / 3,2-trans-enoyl-CoA isomerase: EHHADH; enoyl-CoA hydratase / long-chain 3-hydroxyacyl-CoA dehydrogenase: HADHA.
(27) (S)-3-Hydroxybutanoyl-CoA <=> Acetoacetyl-CoA. (S)-3-Hydroxybutanoyl-CoA + NAD+ <=> Acetoacetyl-CoA + NADH + H+ (R01975, EC 1.1.1.35). Catalysed by 3-hydroxyacyl-CoA dehydrogenase: HADH; enoyl-CoA hydratase / 3-hydroxyacyl-CoA dehydrogenase / 3,2-trans-enoyl-CoA isomerase: EHHADH.
(28) Acetoacetyl-CoA <=> Acetyl-CoA. 2 Acetyl-CoA <=> CoA + Acetoacetyl-CoA (R00238, EC 2.3.1.16, 2.3.1.9). Catalysed by acetyl-CoA C-acetyltransferase: ACAT2, ACAT1; acetyl-CoA acyltransferase 2: ACAA2; acetyl-CoA acyltransferase: 118627708, HADHB; acetyl-CoA acyltransferase 1: ACAA1.

## Fatty acid elongation in mitochondria (module M00085, complete in this genome)
(1) Acyl-CoA + Acetyl-CoA => 3-Oxoacyl-CoA. Acyl-CoA + Acetyl-CoA <=> CoA + 3-Oxoacyl-CoA (R00391, EC 2.3.1.16). Catalysed by acetyl-CoA acyltransferase 2: ACAA2; acetyl-CoA acyltransferase: 118627708, HADHB.
(2) 3-Oxoacyl-CoA => (3S)-3-Hydroxyacyl-CoA. (3S)-3-Hydroxyacyl-CoA + NAD+ <=> 3-Oxoacyl-CoA + NADH + H+ (R01778, EC 1.1.1.211, 1.1.1.35). Catalysed by 3-hydroxyacyl-CoA dehydrogenase: HADH; enoyl-CoA hydratase / long-chain 3-hydroxyacyl-CoA dehydrogenase: HADHA.
(3) (3S)-3-Hydroxyacyl-CoA => trans-2,3-Dehydroacyl-CoA. (3S)-3-Hydroxyacyl-CoA <=> trans-2,3-Dehydroacyl-CoA + H2O (R02685, EC 4.2.1.17). Catalysed by enoyl-CoA hydratase: ECHS1; enoyl-CoA hydratase / long-chain 3-hydroxyacyl-CoA dehydrogenase: HADHA.
(4) trans-2,3-Dehydroacyl-CoA => Acyl-CoA. Acyl-CoA + NADP+ <=> trans-2,3-Dehydroacyl-CoA + NADPH + H+ (R07162, EC 1.3.1.38). Catalysed by mitochondrial enoyl-[acyl-carrier protein] reductase / trans-2-enoyl-CoA reductase: MECR.
(5) From the substrate of step 1: Butanoyl-CoA + Acetyl-CoA <=> 3-Oxohexanoyl-CoA. Reaction R01177 (ACAT2, ACAT1, ACAA2, 118627708, HADHB, ACAA1), as in step 24 of module M00087.
(6) 3-Oxohexanoyl-CoA <=> (S)-Hydroxyhexanoyl-CoA. Reaction R04748 (HADH, EHHADH, HADHA), as in step 23 of module M00087.
(7) (S)-Hydroxyhexanoyl-CoA <=> trans-Hex-2-enoyl-CoA. Reaction R04749 (ECHS1, EHHADH, HADHA), as in step 22 of module M00087.
(8) trans-Hex-2-enoyl-CoA => Hexanoyl-CoA. trans-Hex-2-enoyl-CoA + NADPH + H+ <=> Hexanoyl-CoA + NADP+ (R06985, EC 1.3.1.38). Catalysed by mitochondrial enoyl-[acyl-carrier protein] reductase / trans-2-enoyl-CoA reductase: MECR.
(9) Hexanoyl-CoA + Acetyl-CoA <=> 3-Oxooctanoyl-CoA. Reaction R04747 (ACAA2, 118627708, HADHB, ACAA1), as in step 20 of module M00087.
(10) 3-Oxooctanoyl-CoA <=> (S)-3-Hydroxyoctanoyl-CoA. Reaction R04745 (HADH, EHHADH, HADHA), as in step 19 of module M00087.
(11) (S)-3-Hydroxyoctanoyl-CoA <=> trans-Oct-2-enoyl-CoA. Reaction R04746 (ECHS1, EHHADH, HADHA), as in step 18 of module M00087.
(12) trans-Oct-2-enoyl-CoA => Octanoyl-CoA. Octanoyl-CoA + NADP+ <=> trans-Oct-2-enoyl-CoA + NADPH + H+ (R03776, EC 1.3.1.38). Catalysed by mitochondrial enoyl-[acyl-carrier protein] reductase / trans-2-enoyl-CoA reductase: MECR.
(13) Octanoyl-CoA + Acetyl-CoA <=> 3-Oxodecanoyl-CoA. Reaction R03778 (ACAA2, 118627708, HADHB, ACAA1), as in step 16 of module M00087.
(14) 3-Oxodecanoyl-CoA <=> (S)-Hydroxydecanoyl-CoA. Reaction R04743 (HADH, EHHADH, HADHA), as in step 15 of module M00087.
(15) (S)-Hydroxydecanoyl-CoA <=> trans-Dec-2-enoyl-CoA. Reaction R04744 (ECHS1, EHHADH, HADHA), as in step 14 of module M00087.
(16) trans-Dec-2-enoyl-CoA => Decanoyl-CoA. Decanoyl-CoA + NADP+ <=> trans-Dec-2-enoyl-CoA + NADPH + H+ (R04753, EC 1.3.1.38). Catalysed by mitochondrial enoyl-[acyl-carrier protein] reductase / trans-2-enoyl-CoA reductase: MECR.
(17) Decanoyl-CoA + Acetyl-CoA <=> 3-Oxododecanoyl-CoA. Reaction R04742 (ACAA2, 118627708, HADHB, ACAA1), as in step 12 of module M00087.
(18) 3-Oxododecanoyl-CoA <=> (S)-3-Hydroxydodecanoyl-CoA. Reaction R04741 (HADH, EHHADH, HADHA), as in step 11 of module M00087.
(19) (S)-3-Hydroxydodecanoyl-CoA <=> 2-trans-Dodecenoyl-CoA. Reaction R04170 (ECHS1, EHHADH, HADHA), as in step 10 of module M00087.
(20) 2-trans-Dodecenoyl-CoA => Lauroyl-CoA. Lauroyl-CoA + NADP+ <=> 2-trans-Dodecenoyl-CoA + NADPH + H+ (R03856, EC 1.3.1.38). Catalysed by mitochondrial enoyl-[acyl-carrier protein] reductase / trans-2-enoyl-CoA reductase: MECR.
(21) Lauroyl-CoA + Acetyl-CoA <=> 3-Oxotetradecanoyl-CoA. Reaction R03858 (ACAA2, 118627708, HADHB, ACAA1), as in step 8 of module M00087.
(22) 3-Oxotetradecanoyl-CoA <=> (S)-3-Hydroxytetradecanoyl-CoA. Reaction R04739 (HADH, EHHADH, HADHA), as in step 7 of module M00087.
(23) (S)-3-Hydroxytetradecanoyl-CoA <=> trans-Tetradec-2-enoyl-CoA. Reaction R04740 (ECHS1, EHHADH, HADHA), as in step 6 of module M00087.
(24) trans-Tetradec-2-enoyl-CoA => Tetradecanoyl-CoA. Tetradecanoyl-CoA + NADP+ <=> trans-Tetradec-2-enoyl-CoA + NADPH + H+ (R03989, EC 1.3.1.38). Catalysed by mitochondrial enoyl-[acyl-carrier protein] reductase / trans-2-enoyl-CoA reductase: MECR.
(25) Tetradecanoyl-CoA + Acetyl-CoA <=> 3-Oxopalmitoyl-CoA. Reaction R03991 (ACAA2, 118627708, HADHB, ACAA1), as in step 4 of module M00087.
(26) 3-Oxopalmitoyl-CoA <=> (S)-3-Hydroxyhexadecanoyl-CoA. Reaction R04737 (HADH, EHHADH, HADHA), as in step 3 of module M00087.
(27) (S)-3-Hydroxyhexadecanoyl-CoA <=> trans-Hexadec-2-enoyl-CoA. Reaction R04738 (ECHS1, EHHADH, HADHA), as in step 2 of module M00087.
(28) trans-Hexadec-2-enoyl-CoA => Palmitoyl-CoA. Palmitoyl-CoA + NADP+ <=> trans-Hexadec-2-enoyl-CoA + NADPH + H+ (R01278, EC 1.3.1.38). Catalysed by mitochondrial enoyl-[acyl-carrier protein] reductase / trans-2-enoyl-CoA reductase: MECR.

## beta-Oxidation, peroxisome, VLCFA (module M00861, complete in this genome)
(1) (6Z,9Z,12Z,15Z,18Z,21Z)-Tetracosahexaenoyl-CoA => (2E,6Z,9Z,12Z,15Z,18Z,21Z)-Tetracosaheptaenoyl-CoA. (6Z,9Z,12Z,15Z,18Z,21Z)-Tetracosahexaenoyl-CoA + Oxygen <=> (2E,6Z,9Z,12Z,15Z,18Z,21Z)-Tetracosaheptaenoyl-CoA + Hydrogen peroxide (R07934, EC 1.3.3.6). Catalysed by acyl-CoA oxidase: ACOX1, ACOX3.
(2) (2E,6Z,9Z,12Z,15Z,18Z,21Z)-Tetracosaheptaenoyl-CoA => (3R,6Z,9Z,12Z,15Z,18Z,21Z)-3-Hydroxytetracosahexaenoyl-CoA. (3R,6Z,9Z,12Z,15Z,18Z,21Z)-3-Hydroxytetracosahexaenoyl-CoA <=> (2E,6Z,9Z,12Z,15Z,18Z,21Z)-Tetracosaheptaenoyl-CoA + H2O (R07935, EC 4.2.1.119). Catalysed by (3R)-3-hydroxyacyl-CoA dehydrogenase / 3a,7a,12a-trihydroxy-5b-cholest-24-enoyl-CoA hydratase / enoyl-CoA hydratase 2: HSD17B4 (118642891).
(3) (3R,6Z,9Z,12Z,15Z,18Z,21Z)-3-Hydroxytetracosahexaenoyl-CoA => (6Z,9Z,12Z,15Z,18Z,21Z)-3-Oxotetracosahexaenoyl-CoA. (3R,6Z,9Z,12Z,15Z,18Z,21Z)-3-Hydroxytetracosahexaenoyl-CoA + NAD+ <=> (6Z,9Z,12Z,15Z,18Z,21Z)-3-Oxotetracosahexaenoyl-CoA + NADH + H+ (R07936, EC 1.1.1.-). Catalysed by (3R)-3-hydroxyacyl-CoA dehydrogenase / 3a,7a,12a-trihydroxy-5b-cholest-24-enoyl-CoA hydratase / enoyl-CoA hydratase 2: HSD17B4.
(4) (6Z,9Z,12Z,15Z,18Z,21Z)-3-Oxotetracosahexaenoyl-CoA => (4Z,7Z,10Z,13Z,16Z,19Z)-Docosahexaenoyl-CoA. (4Z,7Z,10Z,13Z,16Z,19Z)-Docosahexaenoyl-CoA + Acetyl-CoA <=> CoA + (6Z,9Z,12Z,15Z,18Z,21Z)-3-Oxotetracosahexaenoyl-CoA (R07937, EC 2.3.1.16, 2.3.1.176). Catalysed by acetyl-CoA acyltransferase 1: ACAA1; sterol carrier protein 2: SCP2 (118626868).
(5) New starting compound: (6Z,9Z,12Z,15Z,18Z)-Tetracosapentaenoyl-CoA => (2E,6Z,9Z,12Z,15Z,18Z)-Tetracosahexaenoyl-CoA. (6Z,9Z,12Z,15Z,18Z)-Tetracosapentaenoyl-CoA + Oxygen <=> (2E,6Z,9Z,12Z,15Z,18Z)-Tetracosahexaenoyl-CoA + Hydrogen peroxide (R07950, EC 1.3.3.6). Catalysed by acyl-CoA oxidase: ACOX1, ACOX3.
(6) (2E,6Z,9Z,12Z,15Z,18Z)-Tetracosahexaenoyl-CoA => (3R,6Z,9Z,12Z,15Z,18Z)-3-Hydroxytetracosapentaenoyl-CoA. (3R,6Z,9Z,12Z,15Z,18Z)-3-Hydroxytetracosapentaenoyl-CoA <=> (2E,6Z,9Z,12Z,15Z,18Z)-Tetracosahexaenoyl-CoA + H2O (R07951, EC 4.2.1.119). Catalysed by (3R)-3-hydroxyacyl-CoA dehydrogenase / 3a,7a,12a-trihydroxy-5b-cholest-24-enoyl-CoA hydratase / enoyl-CoA hydratase 2: HSD17B4.
(7) (3R,6Z,9Z,12Z,15Z,18Z)-3-Hydroxytetracosapentaenoyl-CoA => (6Z,9Z,12Z,15Z,18Z)-3-Oxotetracosapentaenoyl-CoA. (3R,6Z,9Z,12Z,15Z,18Z)-3-Hydroxytetracosapentaenoyl-CoA + NAD+ <=> (6Z,9Z,12Z,15Z,18Z)-3-Oxotetracosapentaenoyl-CoA + NADH + H+ (R07952, EC 1.1.1.-). Catalysed by (3R)-3-hydroxyacyl-CoA dehydrogenase / 3a,7a,12a-trihydroxy-5b-cholest-24-enoyl-CoA hydratase / enoyl-CoA hydratase 2: HSD17B4.
(8) (6Z,9Z,12Z,15Z,18Z)-3-Oxotetracosapentaenoyl-CoA => (4Z,7Z,10Z,13Z,16Z)-Docosapentaenoyl-CoA. (4Z,7Z,10Z,13Z,16Z)-Docosapentaenoyl-CoA + Acetyl-CoA <=> CoA + (6Z,9Z,12Z,15Z,18Z)-3-Oxotetracosapentaenoyl-CoA (R07953, EC 2.3.1.16, 2.3.1.176). Catalysed by acetyl-CoA acyltransferase 1: ACAA1; sterol carrier protein 2: SCP2.

## Fatty acid biosynthesis, initiation (module M00082, complete in this genome)
(1) Acetyl-CoA => Malonyl-CoA. ATP + Acetyl-CoA + HCO3- <=> ADP + Orthophosphate + Malonyl-CoA (R00742, EC 6.4.1.2). Catalysed by acetyl-CoA carboxylase / biotin carboxylase 1: ACACA (118633804).
(2) Malonyl-CoA => Malonyl-[acyl-carrier protein]. Malonyl-CoA + Acyl-carrier protein <=> CoA + Malonyl-[acyl-carrier protein] (R01626, EC 2.3.1.39, 2.3.1.85). Catalysed by [acyl-carrier-protein] S-malonyltransferase: MCAT (118624114); fatty acid synthase, animal type: FASN.
(3) From the substrate of step 1: Acetyl-CoA => Acetyl-[acyl-carrier protein]. Acetyl-CoA + Acyl-carrier protein <=> CoA + Acetyl-[acyl-carrier protein] (R01624, EC 2.3.1.85). Catalysed by fatty acid synthase, animal type: FASN.
(4) Acetyl-[acyl-carrier protein] + Malonyl-[acyl-carrier protein] => Acetoacetyl-[acp]. Reaction R04355 (FASN, OXSM), as in step 1 of module M00083.

## Further reactions
- Hexadecanoic acid => Palmitoyl-CoA. ATP + Hexadecanoic acid + CoA <=> AMP + Palmitoyl-CoA + Diphosphate (R01280, EC 6.2.1.3). Catalysed by long-chain-fatty-acid---CoA ligase: ACSL6 (118615681), ACSL1 (118622225), ACSL3 (118625436), ACSL5 (118631992), ACSL4 (118636682); long-chain-fatty-acid---CoA ligase: ACSBG2 (118616060), ACSBG1 (118640855).
- Hexadecanoyl-[acp] => Hexadecanoic acid. Hexadecanoyl-[acp] + H2O <=> Acyl-carrier protein + Hexadecanoic acid (R01706, EC 2.3.1.85). Catalysed by fatty acid synthase, animal type: FASN.
- Hexadecanoyl-[acp] => 3-Oxostearoyl-[acp]. Hexadecanoyl-[acp] + Malonyl-[acyl-carrier protein] <=> 3-Oxostearoyl-[acp] + Acyl-carrier protein + CO2 (R07762, EC 2.3.1.179, 2.3.1.199). Catalysed by 3-oxoacyl-[acyl-carrier-protein] synthase II: OXSM; elongation of very long chain fatty acids protein 6: ELOVL6 (118639755).
- Palmitoyl-CoA => Hexadecanoic acid. Palmitoyl-CoA + H2O <=> CoA + Hexadecanoic acid (R01274, EC 3.1.2.22). Catalysed by palmitoyl-protein thioesterase: PPT2 (118620997), PPT1 (118627123).
- Palmitoyl-CoA => 3-Oxostearoyl-CoA. Malonyl-CoA + Palmitoyl-CoA <=> 3-Oxostearoyl-CoA + CoA + CO2 (R07758, EC 2.3.1.199). Catalysed by elongation of very long chain fatty acids protein 6: ELOVL6.
- 3-Oxostearoyl-CoA => 3-Hydroxyoctadecanoyl-CoA. 3-Oxostearoyl-CoA + NADPH + H+ <=> 3-Hydroxyoctadecanoyl-CoA + NADP+ (R07759, EC 1.1.1.330). Catalysed by 17beta-estradiol 17-dehydrogenase / very-long-chain 3-oxoacyl-CoA reductase: HSD17B12 (118627767).
- 3-Hydroxyoctadecanoyl-CoA => (2E)-Octadecenoyl-CoA. 3-Hydroxyoctadecanoyl-CoA <=> (2E)-Octadecenoyl-CoA + H2O (R07760, EC 4.2.1.134). Catalysed by very-long-chain (3R)-3-hydroxyacyl-CoA dehydratase: HACD2 (118617375), HACD4 (118629574), HACD1 (118637851), HACD3 (118643233).
- (2E)-Octadecenoyl-CoA => Stearoyl-CoA. (2E)-Octadecenoyl-CoA + NADPH + H+ <=> Stearoyl-CoA + NADP+ (R07761, EC 1.3.1.93). Catalysed by very-long-chain enoyl-CoA reductase: TECR (118615910).
- Links Stearoyl-CoA and Oleoyl-CoA. Stearoyl-CoA + 2 Ferrocytochrome b5 + Oxygen + 2 H+ <=> Oleoyl-CoA + 2 Ferricytochrome b5 + 2 H2O (R02222, EC 1.14.19.1). Catalysed by stearoyl-CoA desaturase (Delta-9 desaturase): SCD (118632753), SCD5 (118638017).
- Linoleoyl-CoA => gamma-Linolenoyl-CoA. Linoleoyl-CoA + 2 Ferrocytochrome b5 + Oxygen + 2 H+ <=> gamma-Linolenoyl-CoA + 2 Ferricytochrome b5 + 2 H2O (R03814, EC 1.14.19.3). Catalysed by acyl-CoA 6-desaturase (Delta-6 desaturase): FADS2 (118627539).
- (9Z,12Z,15Z)-Octadecatrienoyl-CoA => (6Z,9Z,12Z,15Z)-Octadecatetraenoyl-CoA. (9Z,12Z,15Z)-Octadecatrienoyl-CoA + 2 Ferrocytochrome b5 + Oxygen + 2 H+ <=> (6Z,9Z,12Z,15Z)-Octadecatetraenoyl-CoA + 2 Ferricytochrome b5 + 2 H2O (R07933, EC 1.14.19.3). Catalysed by acyl-CoA 6-desaturase (Delta-6 desaturase): FADS2.
- Oleoyl-CoA => (6Z,9Z)-Octadecadienoyl-CoA. Oleoyl-CoA + 2 Ferrocytochrome b5 + Oxygen + 2 H+ <=> (6Z,9Z)-Octadecadienoyl-CoA + 2 Ferricytochrome b5 + 2 H2O (R12167, EC 1.14.19.3). Catalysed by acyl-CoA 6-desaturase (Delta-6 desaturase): FADS2.
- L-Palmitoylcarnitine => Palmitoyl-CoA. Palmitoyl-CoA + L-Carnitine <=> CoA + L-Palmitoylcarnitine (R01923, EC 2.3.1.21). Catalysed by carnitine O-palmitoyltransferase 1, liver isoform: CPT1A (118627747); carnitine O-palmitoyltransferase 2: CPT2 (118626083); carnitine O-palmitoyltransferase 1, muscle isoform: CPT1B (118641165); carnitine O-palmitoyltransferase 1, brain isoform: CPT1C (118638702).
- (9Z,12Z,15Z,18Z,21Z)-Tetracosapentaenoyl-CoA => (6Z,9Z,12Z,15Z,18Z,21Z)-Tetracosahexaenoyl-CoA. (9Z,12Z,15Z,18Z,21Z)-Tetracosapentaenoyl-CoA + 2 Ferrocytochrome b5 + Oxygen + 2 H+ <=> (6Z,9Z,12Z,15Z,18Z,21Z)-Tetracosahexaenoyl-CoA + 2 Ferricytochrome b5 + 2 H2O (R11110, EC 1.14.19.3). Catalysed by acyl-CoA 6-desaturase (Delta-6 desaturase): FADS2.
- (9Z,12Z,15Z,18Z)-Tetracosatetraenoyl-CoA => (6Z,9Z,12Z,15Z,18Z)-Tetracosapentaenoyl-CoA. (9Z,12Z,15Z,18Z)-Tetracosatetraenoyl-CoA + 2 Ferrocytochrome b5 + Oxygen + 2 H+ <=> (6Z,9Z,12Z,15Z,18Z)-Tetracosapentaenoyl-CoA + 2 Ferricytochrome b5 + 2 H2O (R11111, EC 1.14.19.3). Catalysed by acyl-CoA 6-desaturase (Delta-6 desaturase): FADS2.
- Icosenoyl-CoA => (8Z,11Z)-Icosadienoyl-CoA. Icosenoyl-CoA + 2 Ferrocytochrome b5 + Oxygen + 2 H+ <=> (8Z,11Z)-Icosadienoyl-CoA + 2 Ferricytochrome b5 + 2 H2O (R12168, EC 1.14.19.3). Catalysed by acyl-CoA 6-desaturase (Delta-6 desaturase): FADS2.
- (8Z,11Z)-Icosadienoyl-CoA => (5Z,8Z,11Z)-Icosatrienoyl-CoA. (8Z,11Z)-Icosadienoyl-CoA + 2 Ferrocytochrome b5 + Oxygen + 2 H+ <=> (5Z,8Z,11Z)-Icosatrienoyl-CoA + 2 Ferricytochrome b5 + 2 H2O (R12169, EC 1.14.19.44). Catalysed by acyl-CoA (8-3)-desaturase (Delta-5 desaturase): FADS1 (118627540).
- (11Z,14Z,17Z)-Icosatrienoyl-CoA => (8Z,11Z,14Z,17Z)-Icosatetraenoyl-CoA. (11Z,14Z,17Z)-Icosatrienoyl-CoA + 2 Ferrocytochrome b5 + Oxygen + 2 H+ <=> (8Z,11Z,14Z,17Z)-Icosatetraenoyl-CoA + 2 Ferricytochrome b5 + 2 H2O (R12170, EC 1.14.19.3). Catalysed by acyl-CoA 6-desaturase (Delta-6 desaturase): FADS2.
- (8Z,11Z,14Z,17Z)-Icosatetraenoyl-CoA => (5Z,8Z,11Z,14Z,17Z)-Icosapentaenoyl-CoA. (8Z,11Z,14Z,17Z)-Icosatetraenoyl-CoA + 2 Ferrocytochrome b5 + Oxygen + 2 H+ <=> (5Z,8Z,11Z,14Z,17Z)-Icosapentaenoyl-CoA + 2 Ferricytochrome b5 + 2 H2O (R11060, EC 1.14.19.44). Catalysed by acyl-CoA (8-3)-desaturase (Delta-5 desaturase): FADS1.
- (11Z,14Z)-Icosadienoyl-CoA => 8,11,14-Eicosatrienoyl-CoA. (11Z,14Z)-Icosadienoyl-CoA + 2 Ferrocytochrome b5 + Oxygen + 2 H+ <=> 8,11,14-Eicosatrienoyl-CoA + 2 Ferricytochrome b5 + 2 H2O (R12171, EC 1.14.19.3). Catalysed by acyl-CoA 6-desaturase (Delta-6 desaturase): FADS2.
- 8,11,14-Eicosatrienoyl-CoA => Arachidonyl-CoA. 8,11,14-Eicosatrienoyl-CoA + 2 Ferrocytochrome b5 + Oxygen + 2 H+ <=> Arachidonyl-CoA + 2 Ferricytochrome b5 + 2 H2O (R11059, EC 1.14.19.44). Catalysed by acyl-CoA (8-3)-desaturase (Delta-5 desaturase): FADS1.
- Malonate => Malonyl-CoA. ATP + Malonate + CoA <=> AMP + Diphosphate + Malonyl-CoA (R12300, EC 6.2.1.76, 6.2.1.-). Catalysed by malonyl-CoA/methylmalonyl-CoA synthetase: ACSF3 (118639433).

## Other genes on the map
- ELOVL2 (118626259): elongation of very long chain fatty acids protein 2 [K10205; EC 2.3.1.199]
- ELOVL5 (118621131): elongation of very long chain fatty acids protein 5 [K10244; EC 2.3.1.199]
- ELOVL1 (118626606): elongation of very long chain fatty acids protein 1 [K10247; EC 2.3.1.199]
- ELOVL3 (118632504): elongation of very long chain fatty acids protein 3 [K10248; EC 2.3.1.199]
- ELOVL4 (118621972): elongation of very long chain fatty acids protein 4 [K10249; EC 2.3.1.199]
- ELOVL7 (118641973): elongation of very long chain fatty acids protein 7 [K10250; EC 2.3.1.199]
- HSD17B8 (118621536): estradiol 17-beta-dehydrogenase 8 [K13370; EC 1.1.1.62, 1.1.1.239]

## Modules complete in this genome
- beta-Oxidation, acyl-CoA synthesis (M00086)
- Fatty acid elongation in endoplasmic reticulum (M00415)
- Fatty acid biosynthesis, initiation (M00082)
- Fatty acid biosynthesis, elongation (M00083)
- Fatty acid elongation in mitochondria (M00085)
- beta-Oxidation (M00087)
- beta-Oxidation, peroxisome, VLCFA (M00861)
- Fatty acid biosynthesis in mitochondria, animals (M00873)
